Sulfur relay system - Psychrobacter sp. PRwf-1
KEGG pathway prw04122
Organism: Psychrobacter sp. PRwf-1 (Prokaryotes > Bacteria > other Gammaproteobacteria > Psychrobacter)
The steps and any description are KEGG's general ones. This genome's genes are matched to them by orthology.
Class: Genetic Information Processing > Folding, sorting and degradation

Ubiquitin and ubiquitin-like proteins (Ubls) are signalling messengers that control many cellular functions, such as cell proliferation, apoptosis, and DNA repair. It is suggested that Ub-protein modification evolved from prokaryotic sulfurtransfer systems. Molybdenum cofactor (Moco) and thiamin are sulfur-containing cofactors whose biosynthesis includes a key sulfur transfer step that uses unique sulfur carrier proteins, MoaD and ThiS. Ubiquitin, MoaD, and ThiS are all structurally related proteins whose C-termini are activated through adenylation by homologous E1-like enzymes. s2T biosynthesis may share similar chemistry with Moco and thiamin synthesis. In Saccharomyces cerevisiae, Urm1 and Uba4 function as part of a ubl protein conjugation system, though they have sequence homology to bacterial sulfur-transfer enzymes and the ability to function in sulfur transfer.

Interactions and regulation (reference wiring, genes placed by orthology)
- PsycPRwf_1629 [iscS] activates PsycPRwf_0140 [tusA]/PsycPRwf_0357 [tusA].
- PsycPRwf_0140 [tusA]/PsycPRwf_0357 [tusA] activates PsycPRwf_0977 [tusD].
- PsycPRwf_0977 [tusD] activates PsycPRwf_0974 [tusE].
- PsycPRwf_0974 [tusE] activates PsycPRwf_0961 [mnmA] by binding.
- PsycPRwf_0221 [moaD] binds PsycPRwf_0766 [moeB].
- PsycPRwf_0221 [moaD] activates PsycPRwf_0222 [MOCS2B].
- PsycPRwf_1629 [iscS] activates PsycPRwf_0766 [moeB].

Genes
- PsycPRwf_1629: cysteine desulfurase IscS [K04487; EC 2.8.1.7]
- PsycPRwf_0140: SirA family protein [K04085; EC 2.8.1.-]
- PsycPRwf_0357: SirA family protein [K04085; EC 2.8.1.-]
- PsycPRwf_0977: DsrE family protein [K07235; EC 2.8.1.-]
- PsycPRwf_0974: DsrC family protein [K11179; EC 2.8.1.-]
- PsycPRwf_0961: tRNA (5-methylaminomethyl-2-thiouridylate)-methyltransferase [K00566; EC 2.8.1.13]
- PsycPRwf_0222: molybdopterin synthase subunit MoaE [K03635; EC 2.8.1.12]
- PsycPRwf_0217: GTP cyclohydrolase subunit MoaA [K03639; EC 4.1.99.22]
- PsycPRwf_0221: molybdopterin synthase subunit MoaD [K03636]
- PsycPRwf_0766: UBA/THIF-type NAD/FAD binding protein [K21029; EC 2.7.7.80]
- PsycPRwf_0220: GTP cyclohydrolase subunit MoaC [K03637; EC 4.6.1.17]
- PsycPRwf_0218: molybdenum cofactor biosynthesis protein B [K03638; EC 2.7.7.75]
- PsycPRwf_0354: thiamine biosynthesis protein ThiS [K03154]
